AGORA2 Streptococcus agalactiae CCUG 49086: Nucleotide interconversion
Organism: Streptococcus agalactiae CCUG 49086
70 reactions and 49 genes.

- 2,3-cyclic UMP(1-) + H2O -> 3-UMP(2-) + H+ in the cytosol. 2,3-Cyclic UMP 3-nucleotidohydrolase (EC 3.1.4.16), encoded by WP_000033913.1 or SAG0078_RS119525. MetaNetX MNXR34.
- 2,3-Cyclic CMP + H2O -> 3-cmp + H+ in the cytosol. 2,3-Cyclic CMP 3-nucleotidohydrolase (EC 3.1.4.16), encoded by WP_000033913.1 or SAG0078_RS119525. MetaNetX MNXR35.
- 2,3-Cyclic AMP + H2O -> 3-AMP(2-) + H+ in the cytosol. 2,3-Cyclic AMP 3-nucleotidohydrolase (EC 3.1.4.16), encoded by SAG0078_RS119525 or WP_000033913.1. MetaNetX MNXR36.
- 2,3-Cyclic GMP + H2O -> 3-GMP + H+ in the cytosol. 2,3-Cyclic GMP 3-nucleotidohydrolase (EC 3.1.4.16), encoded by SAG0078_RS119525 or WP_000033913.1. MetaNetX MNXR37.
- AMP + ATP <-> 2 ADP in the cytosol. Adenylate Kinase (EC 2.7.4.3), encoded by 1105270.3.992_17.peg. Rhea 12976; KEGG R00127; MetaNetX MNXR95450.
- AMP + GTP <-> ADP + GDP in the cytosol. Adentylate Kinase (GTP) (EC 2.7.4.10, 2.7.4.4), encoded by 1105270.3.992_17.peg. MetaNetX MNXR95452.
- ATP -> 3,5-cyclic AMP(1-) + Diphosphate in the cytosol. Adenylate Cyclase (EC 4.6.1.1), encoded by (WP_000149079.1 or SAG0078_RS117425) or (SAG0078_RS117425 or WP_000149079.1). Rhea 15392; KEGG R00089; MetaNetX MNXR95444.
- ADPribose + H2O -> AMP + 2 H+ + alpha-D-Ribose 5-phosphate in the cytosol. ADPribose Diphosphatase (EC 3.6.1.13), encoded by SAG0078_RS119840 or QOR44_RS07540 [WP_000344991.1]. MetaNetX MNXR95480.
- H2O + adenosine 3,5-bismonophosphate(4-) -> AMP + phosphate in the cytosol. 3, 5-Bisphosphate Nucleotidase (EC 3.1.3.7, 3.1.3.97), no gene assigned. Rhea 10043; KEGG R00188; MetaNetX MNXR96321.
- ATP + Cytidine -> ADP + CMP + H+ in the cytosol. ATPcytidine 5-Phosphotransferase (EC 2.7.1.213, 2.7.1.48), encoded by SAG0078_RS115655 or WP_001227819.1. Rhea 24677; KEGG R00513; MetaNetX MNXR97041.
- Cytidine + GTP -> CMP + GDP + H+ in the cytosol. cytidine kinase (GTP) (EC 2.7.1.213, 2.7.1.48), encoded by SAG0078_RS115655 or WP_001227819.1. Rhea 28165; KEGG R00517; MetaNetX MNXR97042.
- ATP + CMP <-> ADP + CDP in the cytosol. Cytidylate Kinase (CMP) (EC 2.7.4.14, 2.7.4.25), encoded by cmk [WP_001084720.1] or SAG0078_RS112335. Rhea 11603; KEGG R00512; MetaNetX MNXR97047.
- AMP + CTP <-> ADP + CDP in the cytosol. adenylate kinase (CTP), encoded by 1105270.3.992_17.peg.
- ATP + CDP <-> ADP + CTP in the cytosol. Nucleoside-Diphosphate Kinase (ATP:CDP) (EC 2.7.4.6), encoded by SAG0078_RS116570 or WP_000438312.1. Rhea 25240; KEGG R00570; MetaNetX MNXR101936.
- CTP + Reduced thioredoxin -> dCTP + H2O + Oxidized thioredoxin in the cytosol. ribonucleoside-triphosphate reductase (CTP) (EC 1.17.4.2), encoded by SAG0078_RS111740. KEGG R02022; MetaNetX MNXR104076.
- AMP + dCTP <-> ADP + dCDP in the cytosol. adenylate kinase (dCTP), encoded by 1105270.3.992_17.peg.
- ATP + dCMP <-> ADP + dCDP in the cytosol. Cytidylate Kinase (dCMP) (EC 2.7.4.13, 2.7.4.14, 2.7.4.25), encoded by SAG0078_RS112335 or cmk [WP_001084720.1]. Rhea 25097; KEGG R01665; MetaNetX MNXR97053.
- ATP + dCDP <-> ADP + dCTP in the cytosol. Nucleoside-Diphosphate Kinase (ATP:dCDP) (EC 2.7.4.6), encoded by SAG0078_RS116570 or WP_000438312.1. Rhea 27681; KEGG R02326; MetaNetX MNXR101939.
- CDP + Reduced thioredoxin -> dCDP + H2O + Oxidized thioredoxin in the cytosol. Ribonucleoside-Diphosphate Reductase (CDP) (EC 1.17.4.1), encoded by (SAG0078_RS120300 or SAG0078_RS119530) and (SAG0078_RS120295 or SAG0078_RS115690) and (SAG0078_RS115695 or SAG0078_RS120305). KEGG R02024; MetaNetX MNXR104064.
- ATP + Deoxyuridine -> ADP + dUMP + H+ in the cytosol. Deoxyuridine Kinase (ATP:Deoxyuridine) (EC 2.7.1.145, 2.7.1.21), encoded by SAG0078_RS117345 or QOR44_RS05390 [WP_000068109.1]. Rhea 28209; KEGG R02099; MetaNetX MNXR97817.
- dUMP + 5,10-Methylenetetrahydrofolate -> 7,8-Dihydrofolate + dTMP in the cytosol. Thymidylate Synthase (EC 2.1.1.45), encoded by 1105270.3.1914_20.peg. KEGG R02101; MetaNetX MNXR104889.
- ATP + dTMP -> ADP + dTDP in the cytosol. DTMP Kinase (EC 2.7.4.12, 2.7.4.13, 2.7.4.9), encoded by WP_000715592.1 or SAG0078_RS119985. Rhea 13520; KEGG R02094; MetaNetX MNXR97804.
- AMP + dTTP <-> ADP + dTDP in the cytosol. adenylate kinase (dTTP), encoded by 1105270.3.992_17.peg.
- ATP + dTDP <-> ADP + dTTP in the cytosol. Nucleoside-Diphosphate Kinase (ATP:dTDP) (EC 2.7.4.6), encoded by SAG0078_RS116570 or WP_000438312.1. Rhea 27685; KEGG R02093; MetaNetX MNXR101937.
- ATP + dUMP <-> ADP + dUDP in the cytosol. ATP:dUMP Phosphotransferase (EC 3.2.1.18), encoded by SAG0078_RS113360 or gmk [WP_000003861.1]. MetaNetX MNXR70065.
- AMP + dUTP <-> ADP + dUDP in the cytosol. adenylate kinase (dUTP), encoded by 1105270.3.992_17.peg.
- ATP + dUDP <-> ADP + dUTP in the cytosol. Nucleoside-Diphosphate Kinase (ATP:dUDP) (EC 2.7.4.6), encoded by SAG0078_RS116570 or WP_000438312.1. Rhea 28585; KEGG R02331; MetaNetX MNXR101938.
- Deoxyuridine + phosphate <-> 2-Deoxy-D-ribose 1-phosphate + uracil in the cytosol. Deoxyuridine Phosphorylase (EC 2.4.2.1, 2.4.2.2, 2.4.2.3, 2.4.2.4), encoded by (SAG0078_RS120010 or SAG0078_RS120000) or (WP_000022110.1 or WP_000173383.1). Rhea 22827; KEGG R02484; MetaNetX MNXR97818.
- ATP + GDP <-> ADP + GTP in the cytosol. Nucleoside-Diphosphate Kinase (ATP:GDP) (EC 2.7.4.6), encoded by SAG0078_RS116570 or WP_000438312.1. Rhea 27689; KEGG R00330; MetaNetX MNXR96119.
- ATP + dIDP <-> ADP + dITP(4-) in the cytosol. Nucleoside-Diphosphate Kinase (ATP:DIDP) (EC 2.7.4.6), encoded by WP_000438312.1. Rhea 30942; KEGG R03530; MetaNetX MNXR101934.
- ATP + UDP <-> ADP + UTP in the cytosol. Nucleoside-Diphosphate Kinase (ATP:UDP) (EC 2.7.4.6), encoded by 1105270.3.967_16.peg. Rhea 25101; KEGG R00156; MetaNetX MNXR101935.
- ATP + Ammonium + UTP -> ADP + CTP + 2 H+ + phosphate in the cytosol. CTP Synthase (NH3) (EC 6.3.4.2), encoded by SAG0078_RS113035 or (SAG0078_RS120905 or WP_000514053.1). Rhea 16600; KEGG R00571; MetaNetX MNXR96944.
- Cytidine + UTP -> CMP + H+ + UDP in the cytosol. UTPcytidine 5-phosphotransferase (EC 2.7.1.48), encoded by SAG0078_RS115655 or WP_001227819.1. MetaNetX MNXR73672.
- Reduced thioredoxin + UTP -> dUTP + H2O + Oxidized thioredoxin in the cytosol. ribonucleoside-triphosphate reductase (UTP) (EC 1.17.4.2), encoded by SAG0078_RS111740. KEGG R02023; MetaNetX MNXR104079.
- AMP + UTP <-> ADP + UDP in the cytosol. Uridine triphosphate:AMP phosphotransferase (EC 2.7.4.10), encoded by 1105270.3.992_17.peg. MetaNetX MNXR73615.
- ATP + Nucleoside phosphate <-> ADP + Nucleoside diphosphate in the cytosol. ATP:nucleoside-phosphate phosphotransferase, encoded by SAG0078_RS113360 or gmk [WP_000003861.1].
- AMP + H2O -> Adenosine + phosphate in the cytosol. 5-Nucleotidase (AMP) (EC 3.1.3.5), encoded by SAG0078_RS112025. Rhea 29378; KEGG R00183; MetaNetX MNXR102037.
- Adenosine + ATP -> ADP + AMP + H+ in the cytosol. Adenosine Kinase (EC 2.7.1.20, 2.7.1.74), encoded by SAG0078_RS120700 or coaE [WP_000930246.1]. Rhea 20827; KEGG R00185; MetaNetX MNXR95456.
- Adenosine + phosphate <-> Adenine + alpha-D-Ribose 1-phosphate in the cytosol. Purine-Nucleoside Phosphorylase (Adenosine) (EC 2.4.2.1), encoded by (SAG0078_RS120000 or SAG0078_RS120010) or (WP_000022110.1 or WP_000173383.1). Rhea 27645; KEGG R01561; MetaNetX MNXR103343.
- phosphate + xanthosine <-> alpha-D-Ribose 1-phosphate + Xanthine in the cytosol. Purine-Nucleoside Phosphorylase (Xanthosine) (EC 2.4.2.-, 2.4.2.1), encoded by (SAG0078_RS120010 or SAG0078_RS120000) or (WP_000173383.1 or WP_000022110.1). Rhea 27641; KEGG R02297; MetaNetX MNXR103349.
- ADP + Reduced thioredoxin -> dADP + H2O + Oxidized thioredoxin in the cytosol. Ribonucleoside-Diphosphate Reductase (ADP) (EC 1.17.4.1), encoded by (SAG0078_RS120295 or SAG0078_RS115690) and (SAG0078_RS119530 or SAG0078_RS120300) and (SAG0078_RS120305 or SAG0078_RS115695). KEGG R02017; MetaNetX MNXR104060.
- AMP + dATP <-> ADP + dADP in the cytosol. adenylate kinase (dATP), encoded by 1105270.3.992_17.peg.
- dATP + GMP <-> dADP + GDP in the cytosol. guanylate kinase (GMPdATP) (EC 2.7.4.8), encoded by gmk [WP_000003861.1] or SAG0078_RS113360. MetaNetX MNXR69139.
- ATP + dADP <-> ADP + dATP in the cytosol. Nucleoside-Diphosphate Kinase (ATP:dADP) (EC 2.7.4.6), encoded by SAG0078_RS116570 or WP_000438312.1. Rhea 27677; KEGG R01137; MetaNetX MNXR101940.
- ATP + dAMP(2-) <-> ADP + dADP in the cytosol. ATP:AMP Phosphotransferase Ec:2.7.4.11, encoded by SAG0078_RS116455 or WP_001050424.1. MetaNetX MNXR68634.
- GDP + Reduced thioredoxin -> dGDP + H2O + Oxidized thioredoxin in the cytosol. Ribonucleoside-Diphosphate Reductase (GDP) (EC 1.17.4.1), encoded by (SAG0078_RS115695 or SAG0078_RS120305) and (SAG0078_RS120295 or SAG0078_RS115690) and (SAG0078_RS119530 or SAG0078_RS120300). KEGG R02019; MetaNetX MNXR104062.
- AMP + dGTP <-> ADP + dGDP in the cytosol. adenylate kinase (dGTP), encoded by 1105270.3.992_17.peg.
- ATP + dGMP <-> ADP + dGDP in the cytosol. Deoxyguanylate Kinase (dGMP:ATP) (EC 2.7.4.12, 2.7.4.13, 2.7.4.8), encoded by (gmk [WP_000003861.1] or SAG0078_RS113360) or (SAG0078_RS113360 or gmk [WP_000003861.1]). Rhea 12700; KEGG R02090; MetaNetX MNXR97320.
- ATP + dGDP <-> ADP + dGTP in the cytosol. Nucleoside-Diphosphate Kinase (ATP:dGDP) (EC 2.7.4.6), encoded by SAG0078_RS116570 or WP_000438312.1. Rhea 27693; KEGG R01857; MetaNetX MNXR96118.
- dGTP + H2O -> Deoxyguanosine + triphosphate(5-) in the cytosol. Nucleoside triphosphate tripolyhydrolase (EC 3.1.5.1), encoded by SAG0078_RS118905. MetaNetX MNXR69563.
- ATP + Deoxyguanosine -> ADP + dGMP + H+ in the cytosol. ATP:Deoxyguanosine 5-Phosphotransferase (EC 2.7.1.113), encoded by ((WP_000909520.1 or SAG0078_RS115245) and SAG0078_RS115245) or SAG0078_RS115245. MetaNetX MNXR1527.
- dGMP + H2O -> Deoxyguanosine + phosphate in the cytosol. 5-Nucleotidase (dGMP) (EC 3.1.3.5, 3.1.3.89), encoded by SAG0078_RS112025. Rhea 29382; KEGG R01968; MetaNetX MNXR102038.
- AMP + triphosphate(5-) <-> ADP + Diphosphate in the cytosol. adenylate kinase (Inorganic triphosphate) (EC 2.7.4.3), encoded by SAG0078_RS116455 or WP_001050424.1. MetaNetX MNXR480.
- Reduced thioredoxin + UDP -> dUDP + H2O + Oxidized thioredoxin in the cytosol. Ribonucleoside-Diphosphate Reductase (UDP) (EC 1.17.4.1), encoded by (SAG0078_RS115690 or SAG0078_RS120295) and (SAG0078_RS119530 or SAG0078_RS120300) and (SAG0078_RS120305 or SAG0078_RS115695). KEGG R02018; MetaNetX MNXR104066.
- ATP + Reduced thioredoxin -> dATP + H2O + Oxidized thioredoxin in the cytosol. ribonucleoside-triphosphate reductase (ATP) (EC 1.17.4.2), encoded by SAG0078_RS111740. KEGG R02014; MetaNetX MNXR104070.
- GTP + Reduced thioredoxin -> dGTP + H2O + Oxidized thioredoxin in the cytosol. ribonucleoside-triphosphate reductase (GTP) (EC 1.17.4.2), encoded by SAG0078_RS111740. KEGG R02020; MetaNetX MNXR104073.
- ATP + Thymidine -> ADP + dTMP + H+ in the cytosol. Thymidine Kinase (ATP:Thymidine) (EC 2.7.1.145, 2.7.1.21), encoded by SAG0078_RS117345 or QOR44_RS05390 [WP_000068109.1]. KEGG R01567; MetaNetX MNXR104885.
- ATP + UMP <-> ADP + UDP in the cytosol. UMP Kinase (EC 2.7.4.14, 2.7.4.22, 2.7.4.4), encoded by (SAG0078_RS116455 or WP_001050424.1) or (gmk [WP_000003861.1] or SAG0078_RS113360). KEGG R00158; MetaNetX MNXR105118.
- L-aspartate + GTP + IMP -> N6-(1,2-Dicarboxyethyl)-AMP + GDP + 2 H+ + phosphate in the cytosol. Adenylosuccinate Synthase (EC 6.3.4.4), encoded by 1105270.3.1237.peg. Rhea 15756; KEGG R01135; MetaNetX MNXR95495.
- Cytidine + ITP(3-) -> CMP + H+ + IDP(3-) in the cytosol. ITPcytidine 5-phosphotransferase (EC 2.7.4.14), encoded by cmk [WP_001084720.1] or SAG0078_RS112335. MetaNetX MNXR73711.
- ATP + IDP(3-) <-> ADP + ITP(3-) in the cytosol. Nucleoside-Diphosphate Kinase (ATP:IDP) (EC 2.7.4.6), encoded by SAG0078_RS116570 or WP_000438312.1. Rhea 30350; KEGG R00722; MetaNetX MNXR101941.
- 2-deoxyadenosine + H2O + H+ -> Deoxyinosine + Ammonium in the cytosol. Deoxyadenosine Deaminase (EC 3.5.4.4), encoded by SAG0078_RS120190 or WP_000189636.1. Rhea 28193; KEGG R02556; MetaNetX MNXR97076.
- ATP + 2-deoxyadenosine -> ADP + dAMP(2-) + H+ in the cytosol. Deoxyadenosine Kinase (EC 2.7.1.145, 2.7.1.74, 2.7.1.76), encoded by (WP_000909520.1 or SAG0078_RS115245) and SAG0078_RS115245. Rhea 23455; KEGG R02089; MetaNetX MNXR97079.
- dAMP(2-) + H2O -> 2-deoxyadenosine + phosphate in the cytosol. 5-Nucleotidase (dAMP) (EC 3.1.3.5, 3.1.3.89), encoded by SAG0078_RS112025. Rhea 29374; KEGG R02088; MetaNetX MNXR102036.
- ATP + GMP <-> ADP + GDP in the cytosol. Guanylate Kinase (GMP:ATP) (EC 2.7.4.8), encoded by (gmk [WP_000003861.1] or SAG0078_RS113360) or (gmk [WP_000003861.1] or SAG0078_RS113360). Rhea 20783; KEGG R00332; MetaNetX MNXR100144.
- GMP + 2 H+ + NADPH -> IMP + NADP+ + Ammonium in the cytosol. GMP Reductase (EC 1.7.1.7), encoded by 1105270.3.800.peg. Rhea 17188; KEGG R01134; MetaNetX MNXR100382.
- H2O + IMP + NAD+ -> H+ + NADH + Xanthosine 5-phosphate in the cytosol. IMP Dehydrogenase (EC 1.1.1.205), encoded by 1105270.3.907_19.peg. Rhea 11711; KEGG R01130; MetaNetX MNXR100830.
- ATP + L-glutamine + H2O + Xanthosine 5-phosphate -> AMP + L-glutamate + GMP + 2 H+ + Diphosphate in the cytosol. GMP Synthase (EC 6.3.5.2), encoded by 1105270.3.2056_17.peg. Rhea 11683; KEGG R01231; MetaNetX MNXR100384.
- GMP + H2O -> Guanosine + phosphate in the cytosol. 5-Nucleotidase (GMP) (EC 3.1.3.5), encoded by SAG0078_RS112025. Rhea 27717; KEGG R01227; MetaNetX MNXR100381.
- H2O + Xanthosine 5-phosphate -> phosphate + xanthosine in the cytosol. 5-Nucleotidase (XMP) (EC 3.1.3.5), encoded by SAG0078_RS112025. Rhea 28533; KEGG R02719; MetaNetX MNXR102029.

Genes: WP_000033913.1, SAG0078_RS119525, 1105270.3.992_17.peg, SAG0078_RS116455, WP_001050424.1, WP_000149079.1, SAG0078_RS117425, SAG0078_RS120700, coaE, SAG0078_RS119840, QOR44_RS07540, 1105270.3.1237.peg, SAG0078_RS113035, SAG0078_RS120905, WP_000514053.1, SAG0078_RS115655, WP_001227819.1, cmk, SAG0078_RS112335, SAG0078_RS120190, WP_000189636.1, WP_000909520.1, SAG0078_RS115245, gmk, SAG0078_RS113360, WP_000715592.1, SAG0078_RS119985, SAG0078_RS117345, QOR44_RS05390, SAG0078_RS120010, SAG0078_RS120000, WP_000022110.1, WP_000173383.1, 1105270.3.800.peg, 1105270.3.2056_17.peg, 1105270.3.907_19.peg, SAG0078_RS116570, WP_000438312.1, 1105270.3.967_16.peg, SAG0078_RS112025, SAG0078_RS118905, SAG0078_RS120295, SAG0078_RS115690, SAG0078_RS119530, SAG0078_RS120300, SAG0078_RS120305, SAG0078_RS115695, SAG0078_RS111740, 1105270.3.1914_20.peg